Tyrosine metabolism in Streptococcus mutans NLML5
Subsystem of AGORA2 Streptococcus mutans NLML5, a genome-scale metabolic model of Streptococcus mutans NLML5, version 2.01. It holds 5 reactions and 14 genes.

reaction | equation | compartment | EC | gene rule | PMID
34DHOXPEGOX: 3, 4-Dihydroxyphenylethyleneglycol:NAD+ Oxidoreductase | 3,4-Dihydroxymandelaldehyde + H+ + NADH <-> 3,4-Dihydroxyphenylethyleneglycol + NAD+ | cytosol | 1.1.1.1 | SMU70_RS03555 or SMU70_RS01920 | -
PPND: prephenate dehydrogenase | NAD+ + Prephenate -> 3-(4-hydroxyphenyl)pyruvate + CO2 + NADH | cytosol | 1.3.1.12 | 857128.3.382_15.peg | -
TYRTA: Tyrosine Transaminase | 2-Oxoglutarate + L-tyrosine <-> 3-(4-hydroxyphenyl)pyruvate + L-glutamate | cytosol | 2.6.1.1, 2.6.1.5, 2.6.1.57, 2.6.1.9 | 857128.3.114_21.peg or 857128.3.1394_20.peg or 857128.3.1463_21.peg or 857128.3.322_21.peg or 857128.3.921_18.peg | -
PPND2: PrephenateNADP+ oxidoreductase(decarboxylating) | NADP+ + Prephenate -> 3-(4-hydroxyphenyl)pyruvate + CO2 + NADPH | cytosol | 1.3.1.13 | I6L88_RS05315 or SMU70_RS07305 | -
PTPT: ATP:[protein]-L-tyrosine O-phosphotransferase (receptor-type) | ATP + H+ + Protein tyrosine <-> Protein Tyrosine Phosphate + ADP | cytosol | - | WP_002270830.1 or WP_002286762.1 or WP_002286599.1 or WP_002286322.1 | -

Genes: SMU70_RS03555, SMU70_RS01920, 857128.3.382_15.peg, I6L88_RS05315, SMU70_RS07305, WP_002270830.1, WP_002286762.1, WP_002286599.1, WP_002286322.1, 857128.3.114_21.peg, 857128.3.1394_20.peg, 857128.3.1463_21.peg, 857128.3.322_21.peg, 857128.3.921_18.peg